A KEGG organism pathway
Organism: Clostridium botulinum BKT015925 (Prokaryotes > Bacteria > Clostridia > Clostridium)
Genes are placed on KEGG's reference pathway by orthology. The organism may not use every step.

[Reactions]
Indole-3-acetate => Skatole. Indole-3-acetate <=> Skatole + CO2 (R12303, EC 4.1.1.115). Catalysed by indoleacetate decarboxylase: CbC4_1610.
Acetoacetyl-CoA => Acetyl-CoA. 2 Acetyl-CoA <=> CoA + Acetoacetyl-CoA (R00238, EC 2.3.1.9). Catalysed by acetyl-CoA C-acetyltransferase: CbC4_1347, CbC4_2271, CbC4_2339.

The pathway described above: Tryptophan metabolism - Clostridium botulinum BKT015925
KEGG pathway cbn00380
Class: Metabolism > Amino acid metabolism
